Propanoate metabolism in Treponema brennaborense (strain DSM 12168 / CIP 105900 / DD5/3)
Subsystem of Path2Models BMID000000140286, a genome-scale metabolic model of Treponema brennaborense (strain DSM 12168 / CIP 105900 / DD5/3). It holds 7 reactions and 7 genes.
The model assigns no subsystems; reactions are grouped by the KEGG pathway of their KEGG reaction, so a group may be only a fragment of its pathway. Arrows are two-way because the pipeline did not curate directions.

- H(+) + NADH(2-) + (S)-lactaldehyde ⇌ propane-1,2-diol + NAD(+) in the intracellular. Propane-1,2-diol:NAD+ oxidoreductase (EC 1.1.1.77), encoded by Trebr_0125. KEGG R02257.
- H(+) + NADH(2-) + 2-oxobutanoate ⇌ 2-hydroxybutyrate + NAD(+) in the intracellular. 2-Hydroxybutyrate:NAD+ oxidoreductase (EC 1.1.1.27), encoded by Trebr_0251 or Trebr_2038. KEGG R01000.
- H(+) + ATP + propionate ⇌ diphosphate(3-) + propanoyl-AMP(1-) in the intracellular. ATP:propanoate adenylyltransferase (EC 2.8.3.1, 6.2.1.1, 6.2.1.17), encoded by Trebr_2154. KEGG R01354.
- H(+) + AMP + propionyl-CoA(4-) ⇌ CoA + propanoyl-AMP(1-) in the intracellular. Propionyladenylate:CoA propionyltransferase (EC 6.2.1.1, 6.2.1.17), encoded by Trebr_2154. KEGG R00926.
- ATP + propionate ⇌ propanoyl phosphate + ADP in the intracellular. ATP:propanoate phosphotransferase (EC 2.7.2.1, 2.7.2.15), encoded by Trebr_2083. KEGG R01353.
- CoA + propanoyl phosphate ⇌ propionyl-CoA(4-) + phosphate in the intracellular. propanoyl-CoA:phosphate propanoyltransferase (EC 2.3.1.8, 2.3.1.n10), encoded by Trebr_1746. KEGG R00921.
- formate + propionyl-CoA(4-) ⇌ CoA + 2-oxobutanoate in the intracellular. propanoyl-CoA:formate C-propanoyltransferase (EC 2.3.1.54), encoded by Trebr_0281. KEGG R06987.